Cofactor and Prosthetic Group Biosynthesis in an organism or community that the file does not name
Subsystem of bin91.mdl (vicru93/Community-scale-metabolic-modelling-in-AD), a genome-scale metabolic model of an organism or community that the file does not name. It holds 5 reactions.
The model file names no subsystems; reactions are grouped by the subsystem or pathway that their identifiers have in BiGG, VMH, KEGG or MetaCyc, so a group may be only a fragment of its pathway.

1. O-Succinylbenzoyl-CoA 1,4-dihydroxy-2-naphthoate-lyase (rxn02898_c0), EC 4.1.3.36
   Succinylbenzoyl-CoA => CoA + 1-4-Dihydroxy-2-naphthoate  (cytosol)

2. 2-octaprenyl-6-methoxyphenol hydroxylase (anaerobic) (rxn09043_c0)
   2-Octaprenyl-6-methoxyphenol + 3 H2O + 2 ATP + NAD => 2-Octaprenyl-6-methoxy-1,4-benzoquinol + NADH + 2 ADP + 2 Phosphate + 3 H+  (cytosol)

3. protoporphyrinogen oxidase (anaerobic) (rxn09180_c0), EC 1.3.3.4
   ProtoporphyrinogenIX + 3 Fumarate => Protoporphyrin + 3 Succinate  (cytosol)

4. 2-Octaprenyl-3-methyl-6-methoxy-1,4-benzoquinol hydroxylase (anaerobic) (rxn09041_c0)
   2-Octaprenyl3-methyl-6-methoxy- 1,4-benzoquinol + 3 H2O + 2 ATP + NAD => NADH + 2 ADP + 2 Phosphate + 3 H+ + 2-Octaprenyl-3-methyl-5-hydroxy-6-methoxy-1,4-benzoquinol  (cytosol)

5. 2-Octaprenylphenol hydroxylase (anaerobic) (rxn09045_c0)
   2-Octaprenylphenol + 3 H2O + 2 ATP + NAD => 2-Octaprenyl-6-hydroxyphenol + NADH + 2 ADP + 2 Phosphate + 3 H+  (cytosol)